Alanine, aspartate and glutamate metabolism in Corynebacterium diphtheriae
Subsystem of 1717.381 (emmamglass/ProbioticsAndWomensHealth), a genome-scale metabolic model of Corynebacterium diphtheriae. It holds 22 reactions and 28 genes.
The model file names no subsystems; reactions are grouped by the subsystem or pathway that their identifiers have in BiGG, VMH, KEGG or MetaCyc, so a group may be only a fragment of its pathway.
The model names genes by KEGG entries, such as avc:NCTC10951_01568. These are probably homologs, not this organism's own genes.

- H2O + NAD + L-Alanine ⇌ NADH + NH3 + Pyruvate + H+ in the cytosol. L-Alanine:NAD+ oxidoreductase (deaminating) (EC 1.4.1.1), encoded by avc:NCTC10951_01568.
- 2-Oxoglutarate + L-Alanine ⇌ Pyruvate + L-Glutamate in the cytosol. ALT (EC 2.6.1.2), encoded by cdi:DIP2136.
- ATP + NH3 + L-Glutamate → ADP + Phosphate + L-Glutamine + H+ in the cytosol. Glutamate-Ammonia Ligase (EC 6.3.1.2), encoded by cdp:CD241_1579 or cdp:CD241_1605 or aab:A4R43_13600.
- H2O + L-Glutamine → NH3 + L-Glutamate in the cytosol. GLUN (EC 3.5.1.2, 3.5.1.38, 6.3.5.4), encoded by haxi:HAALTHF_04080n or cdi:DIP1332 or cdp:CD241_1261.
- 1-Pyrroline-5-carboxylate + 2 H2O + NADP ⇌ NADPH + L-Glutamate + H+ in the cytosol. (S)-1-Pyrroline-5-Carboxylate:Nadp+ Oxidoreductase (EC 1.5.1.12), encoded by air:NCTC12972_00300.
- 2 H2O + NAD + 1-Pyrroline-5-carboxylate ⇌ NADH + L-Glutamate + H+ in the cytosol. 1-Pyrroline-5-Carboxylate Dehydrogenase (EC 1.5.1.12), encoded by air:NCTC12972_00300.
- NADP + 2 L-Glutamate ⇌ NADPH + 2-Oxoglutarate + L-Glutamine + H+ in the cytosol. GOGAT (EC 1.4.1.13), encoded by baq:BACAU_1865.
- 2-Oxoglutaramate + H2O ⇌ NH3 + 2-Oxoglutarate in the cytosol. 2-Oxoglutaramate amidohydrolase (EC 3.5.1.-, 3.5.1.111, 3.5.1.3), encoded by pbv:AR543_16235.
- H2O + NADP + L-Glutamate ⇌ NADPH + NH3 + 2-Oxoglutarate + H+ in the cytosol. Glutamate Dehydrogenase 2 (EC 1.4.1.3, 1.4.1.4), encoded by baq:BACAU_1865 or cds:CDC7B_1545.
- 2-Oxoglutarate + L-Aspartate ⇌ L-Glutamate + Oxaloacetate in the cytosol. 2-oxoglutarate-glutamate aminotransferase (EC 2.6.1.1), encoded by pmut:DPM13_18890 or pto:PTO1109.
- L-Glutamine + D-fructose-6-phosphate ⇌ L-Glutamate + D-Glucosamine phosphate in the cytosol. Glucosamine--Fructose-6-Phosphate Aminotransferase (Isomerizing) (EC 2.6.1.16), encoded by cde:CDHC02_1570.
- GABA + 2-Oxoglutarate ⇌ L-Glutamate + 4-Oxobutanoate in the cytosol. Gaba Transaminase (EC 2.6.1.19), encoded by csta:CSTAT_03615.
- 4-Oxobutanoate + H2O + NADP ⇌ NADPH + Succinate + 2 H+ in the cytosol. Succinate-Semialdehyde Dehydrogenase (Nad(P)+) (EC 1.2.1.16, 1.2.1.79), encoded by cax:CATYP_07045 or cdz:CD31A_2353 or cdi:DIP0833 or cmv:CMUST_11920.
- H2O + NAD + 4-Oxobutanoate ⇌ NADH + Succinate + 2 H+ in the cytosol. Succinate-semialdehyde dehydrogenase (EC 1.2.1.16, 1.2.1.24), encoded by cax:CATYP_07045 or cdz:CD31A_2353 or cdi:DIP0833 or cmv:CMUST_11920.
- 2-Oxosuccinamate + H2O ⇌ NH3 + Oxaloacetate in the cytosol. 2-Oxosuccinamate amidohydrolase (EC 3.5.1.-, 3.5.1.3), encoded by pbv:AR543_16235.
- H2O + ATP + L-Aspartate + L-Glutamine → PPi + AMP + L-Glutamate + 2 H+ + L-Asparagine in the cytosol. AS (EC 6.3.5.4), encoded by cdw:CDPW8_1619.
- L-Asparagine + H2O → NH3 + L-Aspartate in the cytosol. ASNN (EC 3.5.1.1, 3.5.1.38), encoded by cdr:CDHC03_1500 or cdp:CD241_0431.
- ATP + L-Aspartate + Citrulline → PPi + AMP + 2 H+ + L-Argininosuccinate in the cytosol. ARGSS (EC 6.3.4.5), encoded by cdp:CD241_1104.
- L-Argininosuccinate ⇌ L-Arginine + Fumarate in the cytosol. 2-(Nomega-L-arginino)succinate arginine-lyase (fumarate-forming) (EC 4.3.2.1), encoded by cdi:DIP1174.
- L-Aspartate ⇌ NH3 + Fumarate in the cytosol. L-Aspartate ammonia-lyase (EC 3.5.1.38, 4.3.1.1), encoded by cdi:DIP1254.
- H2O + O2 + L-Aspartate → NH3 + H2O2 + Oxaloacetate in the cytosol. L-ASPARTATE-OXIDASE-RXN (EC 1.4.3.16, 1.4.3.2), encoded by cdip:ERS451417_02280.
- 2-Oxo acid + L-Asparagine ⇌ L-Amino acid + 2-Oxosuccinamate in the cytosol. L-Asparagine:2-oxo-acid aminotransferase (EC 2.6.1.14), encoded by dej:AWY79_00730.

Genes: cdi:DIP1174, cdp:CD241_1579, cdp:CD241_1605, aab:A4R43_13600, avc:NCTC10951_01568, haxi:HAALTHF_04080n, cdi:DIP1332, cdp:CD241_1261, cdr:CDHC03_1500, cdp:CD241_0431, air:NCTC12972_00300, cdp:CD241_1104, pbv:AR543_16235, baq:BACAU_1865, cds:CDC7B_1545, cax:CATYP_07045, cdz:CD31A_2353, cdi:DIP0833, cmv:CMUST_11920, pmut:DPM13_18890, pto:PTO1109, dej:AWY79_00730, cdi:DIP2136, cde:CDHC02_1570, csta:CSTAT_03615, cdip:ERS451417_02280, cdw:CDPW8_1619, cdi:DIP1254